Metabolism of xenobiotics by cytochrome P450 in Gardnerella vaginalis HMP9231
Subsystem of 1009464.3 (emmamglass/PATHGENN), a genome-scale metabolic model of Gardnerella vaginalis HMP9231. It holds 20 reactions and 2 genes.
The model file names no subsystems; reactions are grouped by the subsystem or pathway that their identifiers have in BiGG, VMH, KEGG or MetaCyc, so a group may be only a fragment of its pathway.
Gene identifiers with a prefix, such as abs:AZOBR_p1130155, appear to be sequence matches in KEGG and can belong to other species.

1. glutathione-S-transferase, EC 2.5.1.18
   GSH + 2,3-Epoxyaflatoxin B1 <=> Aflatoxin B1exo-8,9-epoxide-GSH  (cytosol)
   Genes: abs:AZOBR_p1130155

2. 1,1-Dichloroethylene-Epoxide:Glutathione S-(Chloroepoxyethyl)Transferase [2-(S-Glutathionyl)Acetyl-Chloride-Forming], EC 2.5.1.18
   2,2-Dichlorooxirane + GSH <=> 2-(S-Glutathionyl)acetyl chloride + Cl- + H+  (cytosol)
   Genes: abs:AZOBR_p1130155

3. Trichloroethene:Glutathione S-(1,2-Dichlorovinyl)Transferase, EC 2.5.1.18
   TCE + GSH <=> DCVG + H+ + Cl-  (cytosol)
   Genes: abs:AZOBR_p1130155

4. 2-(S-Glutathionyl)Acetyl-Chloride:Glutathione 2-(S-Glutathionyl)Acetyltransferase, EC 2.5.1.18
   GSH + 2-(S-Glutathionyl)acetyl chloride <=> 2-(S-Glutathionyl)acetyl glutathione + H+ + Cl-  (cytosol)
   Genes: abs:AZOBR_p1130155

5. Chloroacetyl-Chloride:Glutathione S-Chloroacetyltransferase, EC 2.5.1.18
   Chloroacetyl chloride + GSH <=> S-(2-Chloroacetyl)glutathione + H+ + Cl-  (cytosol)
   Genes: abs:AZOBR_p1130155

6. 1-Nitro-5-Hydroxy-6-Glutathionyl-5,6-Dihydronaphthalene Glutathione-Lyase (Epoxide-Forming), EC 2.5.1.18
   1-Nitronaphthalene-5,6-oxide + GSH <=> 1-Nitro-5-hydroxy-6-glutathionyl-5,6-dihydronaphthalene  (cytosol)
   Genes: abs:AZOBR_p1130155

7. 1-Nitro-7-Hydroxy-8-Glutathionyl-7,8-Dihydronaphthalene Glutathione-Lyase (Epoxide-Forming), EC 2.5.1.18
   1-Nitronaphthalene-7,8-oxide + GSH <=> 1-Nitro-7-hydroxy-8-glutathionyl-7,8-dihydronaphthalene  (cytosol)
   Genes: abs:AZOBR_p1130155

8. 2,3-Dihydro-2-S-Glutathionyl-3-Hydroxy Bromobenzene Glutathione-Lyase (Epoxide-Forming), EC 2.5.1.18
   Bromobenzene-2,3-oxide + GSH <=> 2,3-Dihydro-2-S-glutathionyl-3-hydroxy bromobenzene  (cytosol)
   Genes: abs:AZOBR_p1130155

9. 7,8-dihydro-7-hydroxy-8-S-glutathionyl-benzo[a]pyrene hydrolase, EC 2.5.1.18
   Benzo[a]pyrene-cis-7,8-dihydrodiol + GSH <=> 7,8-Dihydro-7-hydroxy-8-S-glutathionyl-benzo[a]pyrene + H2O  (cytosol)
   Genes: abs:AZOBR_p1130155

10. (1S)-Hydroxy-(2S)-Glutathionyl-1,2-Dihydronaphthalene Glutathione-Lyase (Epoxide-Forming), EC 2.5.1.18
   (1S,2R)-Naphthalene epoxide + GSH <=> (1S)-Hydroxy-(2S)-glutathionyl-1,2-dihydronaphthalene  (cytosol)
   Genes: abs:AZOBR_p1130155

11. S-(2,2-Dichloro-1-Hydroxy)Ethyl-Glutathione 2,2-Dichloroacetaldehyde-Lyase (Glutathione-Forming), EC 2.5.1.18
   2,2-Dichloroacetaldehyde + GSH <=> S-(2,2-Dichloro-1-hydroxy)ethyl glutathione  (cytosol)
   Genes: abs:AZOBR_p1130155

12. 4,5-Dihydro-4-Hydroxy-5-S-Glutathionyl-Benzo[A]Pyrene Glutathione-Lyase (Epoxide-Forming), EC 2.5.1.18
   Benzo[a]pyrene-4,5-oxide + GSH <=> 4,5-Dihydro-4-hydroxy-5-S-glutathionyl-benzo[a]pyrene  (cytosol)
   Genes: abs:AZOBR_p1130155

13. 2-Bromoacetaldehyde:Glutathione S-(Formylmethyl)Transferase, EC 2.5.1.18
   2-Bromoacetaldehyde + GSH <=> HBr + S-(Formylmethyl)glutathione + H+  (cytosol)
   Genes: abs:AZOBR_p1130155

14. 1,2-Dibromoethane:Glutathione Ethylenetransferase, EC 2.5.1.18
   1,2-Dibromoethane + GSH <=> Glutathione episulfonium ion + H+ + 2 HBr  (cytosol)
   Genes: abs:AZOBR_p1130155

15. (1R)-Glutathionyl-(2R)-Hydroxy-1,2-Dihydronaphthalene Glutathione-Lyase (Epoxide-Forming), EC 2.5.1.18
   GSH + (1S,2R)-Naphthalene epoxide <=> (1R)-Glutathionyl-(2R)-hydroxy-1,2-dihydronaphthalene  (cytosol)
   Genes: abs:AZOBR_p1130155

16. 3,4-Dihydro-3-Hydroxy-4-S-Glutathionyl Bromobenzene Glutathione-Lyase (Epoxide-Forming), EC 2.5.1.18
   Bromobenzene-3,4-oxide + GSH <=> 3,4-Dihydro-3-hydroxy-4-S-glutathionyl bromobenzene  (cytosol)
   Genes: abs:AZOBR_p1130155

17. 1-Nitro-5-Glutathionyl-6-Hydroxy-5,6-Dihydronaphthalene Glutathione-Lyase (Epoxide-Forming), EC 2.5.1.18
   GSH + 1-Nitronaphthalene-5,6-oxide <=> 1-Nitro-5-glutathionyl-6-hydroxy-5,6-dihydronaphthalene  (cytosol)
   Genes: abs:AZOBR_p1130155

18. (1R)-Hydroxy-(2R)-Glutathionyl-1,2-Dihydronaphthalene Glutathione-Lyase (Epoxide-Forming), EC 2.5.1.18
   (1R,2S)-Naphthalene epoxide + GSH <=> (1R)-Hydroxy-(2R)-glutathionyl-1,2-dihydronaphthalene  (cytosol)
   Genes: abs:AZOBR_p1130155

19. 1-Nitro-7-Glutathionyl-8-Hydroxy-7,8-Dihydronaphthalene Glutathione-Lyase (Epoxide-Forming), EC 2.5.1.18
   GSH + 1-Nitronaphthalene-7,8-oxide <=> 1-Nitro-7-glutathionyl-8-hydroxy-7,8-dihydronaphthalene  (cytosol)
   Genes: abs:AZOBR_p1130155

20. Trichloroethanol:NAD+ oxidoreductase, EC 1.1.1.1
   Chloral hydrate + NADH + H+ <=> Trichloroethanol + H2O + NAD  (cytosol)
   Genes: gvg:HMPREF0421_20841